One subsystem of 157688.7 (emmamglass/ProbioticsAndWomensHealth), a genome-scale metabolic model of Leptotrichia hofstadii: 10 reactions and 8 genes.
The model file names no subsystems; reactions are grouped by the subsystem or pathway that their identifiers have in BiGG, VMH, KEGG or MetaCyc, so a group may be only a fragment of its pathway.
Identifiers like lhf:JCM16775_1303 are KEGG genes, often of other species, which seem to stand in for this genome's matching genes.

1. Dihydroneopterin Aldolase, EC 4.1.2.25
   Dihydroneopterin <=> Glycolaldehyde + 6-hydroxymethyl dihydropterin  (cytosol)
   Genes: lhf:JCM16775_1303

2. 2-amino-4-hydroxy-6-hydroxymethyldihydropteridine diphosphokinase, EC 2.7.6.3
   ATP + 6-hydroxymethyl dihydropterin <=> 2-Amino-4-hydroxy-6-hydroxymethyl-7-8-dihydropteridinediphosphate + AMP + 2 H+  (cytosol)
   Genes: lhf:JCM16775_1304

3. (2-amino-4-hydroxy-7,8-dihydropteridin-6-yl)methyl-diphosphate:4-aminobenzoate 2-amino-4-hydroxydihydropteridine-6-methenyltransferase, EC 2.5.1.15
   ABEE + 2-Amino-4-hydroxy-6-hydroxymethyl-7-8-dihydropteridinediphosphate => Dihydropteroate + PPi  (cytosol)
   Genes: lhf:JCM16775_1308

4. 2-Amino-4-hydroxy-6-hydroxymethyl-7,8-dihydropteridine:4-, EC 2.5.1.15
   ABEE + 6-hydroxymethyl dihydropterin <=> H2O + Dihydropteroate  (cytosol)
   Genes: lhf:JCM16775_1308

5. 7,8-dihydrofolate synthetase, EC 6.3.2.12, 6.3.2.17
   ATP + L-Glutamate + Dihydropteroate => ADP + Phosphate + H+ + Dihydrofolate  (cytosol)
   Genes: lhf:JCM16775_1307 or lhf:JCM16775_1051

6. Gtp 8,9-Hydrolase, EC 3.5.4.16
   H2O + GTP => Formamidopyrimidine nucleoside triphosphate + H+  (cytosol)
   Genes: lhf:JCM16775_0489 or lhf:JCM16775_1305

7. Formamidopyrimidine Nucleoside Triphosphate Amidohydrolase, EC 3.5.4.16
   H2O + Formamidopyrimidine nucleoside triphosphate <=> Formate + 2,5-Diaminopyrimidine nucleoside triphosphate + H+  (cytosol)
   Genes: lhf:JCM16775_0489 or lhf:JCM16775_1305

8. 2,5-Diaminopyrimidine Nucleoside Triphosphate Mutase, EC 3.5.4.16
   2,5-Diaminopyrimidine nucleoside triphosphate <=> 2,5-Diamino-6-(5'-triphosphoryl-3',4'-trihydroxy-2'-oxopentyl)- amino-4-oxopyrimidine  (cytosol)
   Genes: lhf:JCM16775_0489 or lhf:JCM16775_1305

9. 2-Amino-4-Hydroxy-6-(Erythro-1,2,3-Trihydroxypropyl) Dihydropteridine Triphosphate Hydrolase, EC 3.5.4.16
   2,5-Diamino-6-(5'-triphosphoryl-3',4'-trihydroxy-2'-oxopentyl)- amino-4-oxopyrimidine => 7,8-Dihydroneopterin 3'-triphosphate + H2O  (cytosol)
   Genes: lhf:JCM16775_0489 or lhf:JCM16775_1305

10. Dihydroneopterin triphosphate pyrophosphatase, EC 3.6.1.-, 3.6.1.67
   H2O + 7,8-Dihydroneopterin 3'-triphosphate => Dihydroneopterin phosphate + PPi + H+  (cytosol)
   Genes: lhf:JCM16775_1309

Genes: lhf:JCM16775_1303, lhf:JCM16775_0489, lhf:JCM16775_1305, lhf:JCM16775_1304, lhf:JCM16775_1309, lhf:JCM16775_1308, lhf:JCM16775_1307, lhf:JCM16775_1051

Subsystem: Folate biosynthesis